# Sulfur metabolism - Campylobacter coli 15-537360
KEGG pathway ccq00920
Organism: Campylobacter coli 15-537360 (Prokaryotes > Bacteria > Campylobacterota > Campylobacter)
The steps and any description are KEGG's general ones. This genome's genes are matched to them by orthology.
Class: Metabolism > Energy metabolism

Sulfur is an essential element for life and the metabolism of organic sulfur compounds plays an important role in the global sulfur cycle. Sulfur occurs in various oxidation states ranging from +6 in sulfate to -2 in sulfide (H2S). Sulfate reduction can occur in both an energy consuming assimilatory pathway and an energy producing dissimilatory pathway. The assimilatory pathway, which is found in a wide range of organisms, produces reduced sulfur compounds for the biosynthesis of S-containing amino acids and does not lead to direct excretion of sulfide. In the dissimilatory pathway, which is restricted to obligatory anaerobic bacterial and archaeal lineages, sulfate (or sulfur) is the terminal electron acceptor of the respiratory chain producing large quantities of inorganic sulfide. Both pathways start from the activation of sulfate by reaction with ATP to form adenylyl sulfate (APS). In the assimilatory pathway APS is converted to 3'-phosphoadenylyl sulfate (PAPS) and then reduced to sulfite, and sulfite is further reduced to sulfide by the assimilatory sulfite reductase. In the dissimilatory pathway APS is directly reduced to sulfite, and sulfite is further reduced to sulfide by the dissimilatory sulfite reductase. The capacity for oxidation of sulfur is quite widespread among bacteria and archaea, comprising phototrophs and chemolithoautotrophs. The SOX (sulfur-oxidation) system is a well-known sulfur oxidation pathway and is found in both photosynthetic and non-photosynthetic sulfur-oxidizing bacteria. Green sulfur bacteria and purple sulfur bacteria carry out anoxygenic photosynthesis with reduced sulfur compounds such as sulfide and elemental sulfur, as well as thiosulfate (in some species with the SOX system), as the electron donor for photoautotrophic growth. In some chemolithoautotrophic sulfur oxidizers (such as Thiobacillus denitrificans), it has been suggested that dissimilatory sulfur reduction enzymes operate in the reverse direction, forming a sulfur oxidation pathway from sulfite to APS and then to sulfate.

Cysteine biosynthesis, serine => cysteine (module M00021, complete in this genome):
1. L-Serine => O-Acetyl-L-serine. L-Serine + Acetyl-CoA <=> O-Acetyl-L-serine + CoA (R00586, EC 2.3.1.30). Catalysed by serine O-acetyltransferase: cysE (N149_0704).
2. O-Acetyl-L-serine + Hydrogen sulfide => L-Cysteine. O-Acetyl-L-serine + Hydrogen sulfide <=> L-Cysteine + Acetate (R00897, EC 2.5.1.47). Catalysed by cysteine synthase: cysK (N149_0886).

Further reactions:
* Sulfate <=> Adenylyl sulfate. ATP + Sulfate <=> Diphosphate + Adenylyl sulfate (R00529, EC 2.7.7.4). Catalysed by sulfate adenylyltransferase: N149_0151.
* 3'-Phosphoadenylyl sulfate => Adenylyl sulfate. 3'-Phosphoadenylyl sulfate + H2O <=> Adenylyl sulfate + Orthophosphate (R00508, EC 3.1.3.7). Catalysed by 3'(2'), 5'-bisphosphate nucleotidase: N149_1633.
* L-Homoserine => O-Succinyl-L-homoserine. Succinyl-CoA + L-Homoserine <=> CoA + O-Succinyl-L-homoserine (R01777, EC 2.3.1.46). Catalysed by homoserine O-succinyltransferase/O-acetyltransferase: metA (N149_1683).

Modules complete in this genome:
* Cysteine biosynthesis, serine => cysteine (M00021)
